One subsystem of Model Exported from COBRA Toolbox (emilpaulitz/PCM), a genome-scale metabolic model of an organism or community that the file does not name: 210 reactions (part 2 of 2).

- [GL0301] TG(18:1(9Z)/18:2(9Z,12Z)/18:0) [plastoglobuli] → FA 18:0 chain [chloroplast] + FA 18:1(9Z) chain [chloroplast] + FA 18:2(9Z,12Z) chain [chloroplast] + TG backbone [chloroplast]. SLIME reaction, no gene assigned.
- [GL0301] TG(18:2(9Z,12Z)/18:2(9Z,12Z)/18:0) [plastoglobuli] → FA 18:0 chain [chloroplast] + 2 FA 18:2(9Z,12Z) chain [chloroplast] + TG backbone [chloroplast]. SLIME reaction, no gene assigned.
- [GL0301] TG(18:1(9Z)/18:2(9Z,12Z)/18:1(9Z)) [plastoglobuli] → 2 FA 18:1(9Z) chain [chloroplast] + FA 18:2(9Z,12Z) chain [chloroplast] + TG backbone [chloroplast]. SLIME reaction, no gene assigned.
- [GL0301] TG(18:2(9Z,12Z)/18:3(9Z,12Z,15Z)/18:0) [plastoglobuli] → FA 18:0 chain [chloroplast] + FA 18:2(9Z,12Z) chain [chloroplast] + FA 18:3(9Z,12Z,15Z) chain [chloroplast] + TG backbone [chloroplast]. SLIME reaction, no gene assigned.
- [GL0301] TG(18:1(9Z)_18:2(9Z,12Z)_18:2(9Z,12Z)) [plastoglobuli] → FA 18:1(9Z) chain [chloroplast] + 2 FA 18:2(9Z,12Z) chain [chloroplast] + TG backbone [chloroplast]. SLIME reaction, no gene assigned.
- [GL0301] TG(18:3(9Z,12Z,15Z)/18:3(9Z,12Z,15Z)/18:0) [plastoglobuli] → FA 18:0 chain [chloroplast] + 2 FA 18:3(9Z,12Z,15Z) chain [chloroplast] + TG backbone [chloroplast]. SLIME reaction, no gene assigned.
- [GL0301] TG(18:1(9Z)_18:2(9Z,12Z)_18:3(9Z,12Z,15Z)) [plastoglobuli] → FA 18:1(9Z) chain [chloroplast] + FA 18:2(9Z,12Z) chain [chloroplast] + FA 18:3(9Z,12Z,15Z) chain [chloroplast] + TG backbone [chloroplast]. SLIME reaction, no gene assigned.
- [GL0301] TG(18:2(9Z,12Z)/18:2(9Z,12Z)/18:2(9Z,12Z)) [plastoglobuli] → 3 FA 18:2(9Z,12Z) chain [chloroplast] + TG backbone [chloroplast]. SLIME reaction, no gene assigned.
- [GL0301] TG(18:3(9Z,12Z,15Z)/18:3(9Z,12Z,15Z)/18:1(9Z)) [plastoglobuli] → FA 18:1(9Z) chain [chloroplast] + 2 FA 18:3(9Z,12Z,15Z) chain [chloroplast] + TG backbone [chloroplast]. SLIME reaction, no gene assigned.
- [GL0301] TG(18:2(9Z,12Z)_18:2(9Z,12Z)_18:3(9Z,12Z,15Z)) [plastoglobuli] → 2 FA 18:2(9Z,12Z) chain [chloroplast] + FA 18:3(9Z,12Z,15Z) chain [chloroplast] + TG backbone [chloroplast]. SLIME reaction, no gene assigned.
- [GL0301] TG(18:2(9Z,12Z)_18:3(9Z,12Z,15Z)_18:3(9Z,12Z,15Z)) [plastoglobuli] → FA 18:2(9Z,12Z) chain [chloroplast] + 2 FA 18:3(9Z,12Z,15Z) chain [chloroplast] + TG backbone [chloroplast]. SLIME reaction, no gene assigned.
- [GL0301] TG(18:3(9Z,12Z,15Z)/18:3(9Z,12Z,15Z)/18:3(9Z,12Z,15Z)) [plastoglobuli] → 3 FA 18:3(9Z,12Z,15Z) chain [chloroplast] + TG backbone [chloroplast]. SLIME reaction, no gene assigned.
- [GP1301] CDP-DG(18:1(9Z)/16:0), prokaryotic [chloroplastMembrane] → FA 16:0 chain [chloroplast] + FA 18:1(9Z) chain [chloroplast] + CDP-DG C34 backbone [chloroplast]. SLIME reaction, no gene assigned.
- [FA0101] FA 16:1(7Z) [chloroplastMembrane] → FA 16:1(7Z) chain [chloroplast] + fatty acid backbone [chloroplast]. SLIME reaction, no gene assigned.
- [FA0101] FA 16:2(7Z,10Z) [chloroplastMembrane] → FA 16:2(7Z,10Z) chain [chloroplast] + fatty acid backbone [chloroplast]. SLIME reaction, no gene assigned.
- [FA0101] FA 16:3(7Z,10Z,13Z) [chloroplastMembrane] → FA 16:3(7Z,10Z,13Z) chain [chloroplast] + fatty acid backbone [chloroplast]. SLIME reaction, no gene assigned.
- [FA0101] FA 18:2(9Z,12Z) [chloroplastMembrane] → FA 18:2(9Z,12Z) chain [chloroplast] + fatty acid backbone [chloroplast]. SLIME reaction, no gene assigned.
- [FA0101] FA 18:3(9Z,12Z,15Z) [chloroplastMembrane] → FA 18:3(9Z,12Z,15Z) chain [chloroplast] + fatty acid backbone [chloroplast]. SLIME reaction, no gene assigned.
- [GP1001] PA(18:1(9Z)/16:0), prokaryotic [chloroplastMembrane] → FA 16:0 chain [chloroplast] + FA 18:1(9Z) chain [chloroplast] + PA backbone [chloroplast]. SLIME reaction, no gene assigned.
- PA backbone + PA backbone + PA backbone → PA backbone in the chloroplast. SLIME reaction, no gene assigned.
- [GP1001] PA(16:0/18:2(9Z,12Z)), eukaryotic [chloroplastMembrane] → FA 16:0 chain [chloroplast] + FA 18:2(9Z,12Z) chain [chloroplast] + PA backbone [chloroplast]. SLIME reaction, no gene assigned.
- [GP0101] PC(16:0/18:2(9Z,12Z)) [outerChloroplastEnvelopeMembrane] → FA 16:0 chain [chloroplast] + FA 18:2(9Z,12Z) chain [chloroplast] + PC backbone [chloroplast]. SLIME reaction, no gene assigned.
- PC backbone + PC backbone → PC backbone in the chloroplast. SLIME reaction, no gene assigned.
- [GP0101] PC(18:1(9Z)_18:2(9Z,12Z)) [outerChloroplastEnvelopeMembrane] → FA 18:1(9Z) chain [chloroplast] + FA 18:2(9Z,12Z) chain [chloroplast] + PC backbone [chloroplast]. SLIME reaction, no gene assigned.
- [GP0101] PC(18:2(9Z,12Z)/18:2(9Z,12Z)) [outerChloroplastEnvelopeMembrane] → 2 FA 18:2(9Z,12Z) chain [chloroplast] + PC backbone [chloroplast]. SLIME reaction, no gene assigned.
- [PR010401] Chlorophyll_a → Chlorophyll backbone + Chlorophyll-a chain + Phytyl chain in the chloroplast. SLIME reaction, no gene assigned.
- [PR010401] Chlorophyll_b → Chlorophyll backbone + Chlorophyll-b chain + Phytyl chain in the chloroplast. SLIME reaction, no gene assigned.
- [GL0201] DG(16:0/16:0) [chloroplastMembrane] → 2 FA 16:0 chain [chloroplast] + DG backbone [chloroplast]. SLIME reaction, no gene assigned.
- DG backbone + DG backbone + DG backbone → DG backbone in the chloroplast. SLIME reaction, no gene assigned.
- [GL0201] DG(16:1(7Z)_16:0) [chloroplastMembrane] → FA 16:0 chain [chloroplast] + FA 16:1(7Z) chain [chloroplast] + DG backbone [chloroplast]. SLIME reaction, no gene assigned.
- [GL0201] DG(16:1(7Z)/16:1(7Z)) [chloroplastMembrane] → 2 FA 16:1(7Z) chain [chloroplast] + DG backbone [chloroplast]. SLIME reaction, no gene assigned.
- [GL0201] DG(16:1(7Z)_16:2(7Z,10Z)) [chloroplastMembrane] → FA 16:1(7Z) chain [chloroplast] + FA 16:2(7Z,10Z) chain [chloroplast] + DG backbone [chloroplast]. SLIME reaction, no gene assigned.
- [GL0201] DG(16:2(7Z,10Z)/16:2(7Z,10Z)) [chloroplastMembrane] → 2 FA 16:2(7Z,10Z) chain [chloroplast] + DG backbone [chloroplast]. SLIME reaction, no gene assigned.
- [GL0201] DG(16:2(7Z,10Z)/16:3(7Z,10Z,13Z)) [chloroplastMembrane] → FA 16:2(7Z,10Z) chain [chloroplast] + FA 16:3(7Z,10Z,13Z) chain [chloroplast] + DG backbone [chloroplast]. SLIME reaction, no gene assigned.
- [GL0201] DG(18:1(9Z)_18:2(9Z,12Z)) [chloroplastMembrane] → FA 18:1(9Z) chain [chloroplast] + FA 18:2(9Z,12Z) chain [chloroplast] + DG backbone [chloroplast]. SLIME reaction, no gene assigned.
- [GL0201] DG(18:2(9Z,12Z)/18:2(9Z,12Z)) [chloroplastMembrane] → 2 FA 18:2(9Z,12Z) chain [chloroplast] + DG backbone [chloroplast]. SLIME reaction, no gene assigned.
- [GL0201] DG(18:2(9Z,12Z)_18:3(9Z,12Z,15Z)) [chloroplastMembrane] → FA 18:2(9Z,12Z) chain [chloroplast] + FA 18:3(9Z,12Z,15Z) chain [chloroplast] + DG backbone [chloroplast]. SLIME reaction, no gene assigned.
- [GL0201] DG(18:3(9Z,12Z,15Z)/18:3(9Z,12Z,15Z)) [chloroplastMembrane] → 2 FA 18:3(9Z,12Z,15Z) chain [chloroplast] + DG backbone [chloroplast]. SLIME reaction, no gene assigned.
- [GL0201] DG(16:0/18:2(9Z,12Z)), eukaryotic [chloroplastMembrane] → FA 16:0 chain [chloroplast] + FA 18:2(9Z,12Z) chain [chloroplast] + DG backbone [chloroplast]. SLIME reaction, no gene assigned.
- [GL0201] DG(16:0/18:3(9Z,12Z,15Z)), eukaryotic [chloroplastMembrane] → FA 16:0 chain [chloroplast] + FA 18:3(9Z,12Z,15Z) chain [chloroplast] + DG backbone [chloroplast]. SLIME reaction, no gene assigned.
- [GL0201] DG(18:1(9Z)/16:0), prokaryotic [chloroplastMembrane] → FA 16:0 chain [chloroplast] + FA 18:1(9Z) chain [chloroplast] + DG backbone [chloroplast]. SLIME reaction, no gene assigned.
- [GL0201] DG(18:1(9Z)/16:1(7Z)), prokaryotic [chloroplastMembrane] → FA 16:1(7Z) chain [chloroplast] + FA 18:1(9Z) chain [chloroplast] + DG backbone [chloroplast]. SLIME reaction, no gene assigned.
- [GL0201] DG(18:1(9Z)/16:2(7Z,10Z)), prokaryotic [chloroplastMembrane] → FA 16:2(7Z,10Z) chain [chloroplast] + FA 18:1(9Z) chain [chloroplast] + DG backbone [chloroplast]. SLIME reaction, no gene assigned.
- [GL0201] DG(18:2(9Z,12Z)/16:1(7Z)), prokaryotic [chloroplastMembrane] → FA 16:1(7Z) chain [chloroplast] + FA 18:2(9Z,12Z) chain [chloroplast] + DG backbone [chloroplast]. SLIME reaction, no gene assigned.
- [GL0201] DG(18:2(9Z,12Z)/16:2(7Z,10Z)), prokaryotic [chloroplastMembrane] → FA 16:2(7Z,10Z) chain [chloroplast] + FA 18:2(9Z,12Z) chain [chloroplast] + DG backbone [chloroplast]. SLIME reaction, no gene assigned.
- [GL0201] DG(18:2(9Z,12Z)/16:3(7Z,10Z,13Z)), prokaryotic [chloroplastMembrane] → FA 16:3(7Z,10Z,13Z) chain [chloroplast] + FA 18:2(9Z,12Z) chain [chloroplast] + DG backbone [chloroplast]. SLIME reaction, no gene assigned.
- [GL0201] DG(18:3(9Z,12Z,15Z)/16:2(7Z,10Z)), prokaryotic [chloroplastMembrane] → FA 16:2(7Z,10Z) chain [chloroplast] + FA 18:3(9Z,12Z,15Z) chain [chloroplast] + DG backbone [chloroplast]. SLIME reaction, no gene assigned.
- [GL0201] DG(18:3(9Z,12Z,15Z)/16:3(7Z,10Z,13Z)), prokaryotic [chloroplastMembrane] → FA 16:3(7Z,10Z,13Z) chain [chloroplast] + FA 18:3(9Z,12Z,15Z) chain [chloroplast] + DG backbone [chloroplast]. SLIME reaction, no gene assigned.
- [GL0501] DGDG(16:0/16:0) [chloroplastMembrane] → 2 FA 16:0 chain [chloroplast] + DGDG C32 backbone [chloroplast]. SLIME reaction, no gene assigned.
- DGDG C32 backbone + DGDG C34 backbone + DGDG C36 backbone → DGDG backbone in the chloroplast. SLIME reaction, no gene assigned.
- [GL0501] DGDG(16:0_16:1(7Z)) [chloroplastMembrane] → FA 16:0 chain [chloroplast] + FA 16:1(7Z) chain [chloroplast] + DGDG C32 backbone [chloroplast]. SLIME reaction, no gene assigned.
- [GL0501] DGDG(16:1(7Z)/16:1(7Z)) [chloroplastMembrane] → 2 FA 16:1(7Z) chain [chloroplast] + DGDG C32 backbone [chloroplast]. SLIME reaction, no gene assigned.
- [GL0501] DGDG(16:1(7Z)_16:2(7Z,10Z)) [chloroplastMembrane] → FA 16:1(7Z) chain [chloroplast] + FA 16:2(7Z,10Z) chain [chloroplast] + DGDG C32 backbone [chloroplast]. SLIME reaction, no gene assigned.
- [GL0501] DGDG(16:2(7Z,10Z)/16:2(7Z,10Z)) [chloroplastMembrane] → 2 FA 16:2(7Z,10Z) chain [chloroplast] + DGDG C32 backbone [chloroplast]. SLIME reaction, no gene assigned.
- [GL0501] DGDG(16:2(7Z,10Z)/16:3(7Z,10Z,13Z)) [chloroplastMembrane] → FA 16:2(7Z,10Z) chain [chloroplast] + FA 16:3(7Z,10Z,13Z) chain [chloroplast] + DGDG C32 backbone [chloroplast]. SLIME reaction, no gene assigned.
- [GL0501] DGDG(18:1(9Z)_18:2(9Z,12Z)) [chloroplastMembrane] → FA 18:1(9Z) chain [chloroplast] + FA 18:2(9Z,12Z) chain [chloroplast] + DGDG C36 backbone [chloroplast]. SLIME reaction, no gene assigned.
- [GL0501] DGDG(18:2(9Z,12Z)/18:2(9Z,12Z)) [chloroplastMembrane] → 2 FA 18:2(9Z,12Z) chain [chloroplast] + DGDG C36 backbone [chloroplast]. SLIME reaction, no gene assigned.
- [GL0501] DGDG(18:2(9Z,12Z)_18:3(9Z,12Z,15Z)) [chloroplastMembrane] → FA 18:2(9Z,12Z) chain [chloroplast] + FA 18:3(9Z,12Z,15Z) chain [chloroplast] + DGDG C36 backbone [chloroplast]. SLIME reaction, no gene assigned.
- [GL0501] DGDG(18:3(9Z,12Z,15Z)/18:3(9Z,12Z,15Z)) [chloroplastMembrane] → 2 FA 18:3(9Z,12Z,15Z) chain [chloroplast] + DGDG C36 backbone [chloroplast]. SLIME reaction, no gene assigned.
- [GL0501] DGDG(16:0/18:2(9Z,12Z)), eukaryotic [chloroplastMembrane] → FA 16:0 chain [chloroplast] + FA 18:2(9Z,12Z) chain [chloroplast] + DGDG C34 backbone [chloroplast]. SLIME reaction, no gene assigned.
- [GL0501] DGDG(16:0/18:3(9Z,12Z,15Z)), eukaryotic [chloroplastMembrane] → FA 16:0 chain [chloroplast] + FA 18:3(9Z,12Z,15Z) chain [chloroplast] + DGDG C34 backbone [chloroplast]. SLIME reaction, no gene assigned.
- [GL0501] DGDG(18:1(9Z)/16:0), prokaryotic [chloroplastMembrane] → FA 16:0 chain [chloroplast] + FA 18:1(9Z) chain [chloroplast] + DGDG C34 backbone [chloroplast]. SLIME reaction, no gene assigned.
- [GL0501] DGDG(18:1(9Z)/16:1(7Z)), prokaryotic [chloroplastMembrane] → FA 16:1(7Z) chain [chloroplast] + FA 18:1(9Z) chain [chloroplast] + DGDG C34 backbone [chloroplast]. SLIME reaction, no gene assigned.
- [GL0501] DGDG(18:2(9Z,12Z)/16:0), prokaryotic [chloroplastMembrane] → FA 16:0 chain [chloroplast] + FA 18:2(9Z,12Z) chain [chloroplast] + DGDG C34 backbone [chloroplast]. SLIME reaction, no gene assigned.
- [GL0501] DGDG(18:2(9Z,12Z)/16:1(7Z)), prokaryotic [chloroplastMembrane] → FA 16:1(7Z) chain [chloroplast] + FA 18:2(9Z,12Z) chain [chloroplast] + DGDG C34 backbone [chloroplast]. SLIME reaction, no gene assigned.
- [GL0501] DGDG(18:1(9Z)/16:2(7Z,10Z)), prokaryotic [chloroplastMembrane] → FA 16:2(7Z,10Z) chain [chloroplast] + FA 18:1(9Z) chain [chloroplast] + DGDG C34 backbone [chloroplast]. SLIME reaction, no gene assigned.
- [GL0501] DGDG(18:3(9Z,12Z,15Z)/16:0), prokaryotic [chloroplastMembrane] → FA 16:0 chain [chloroplast] + FA 18:3(9Z,12Z,15Z) chain [chloroplast] + DGDG C34 backbone [chloroplast]. SLIME reaction, no gene assigned.
- [GL0501] DGDG(18:2(9Z,12Z)/16:2(7Z,10Z)), prokaryotic [chloroplastMembrane] → FA 16:2(7Z,10Z) chain [chloroplast] + FA 18:2(9Z,12Z) chain [chloroplast] + DGDG C34 backbone [chloroplast]. SLIME reaction, no gene assigned.
- [GL0501] DGDG(18:2(9Z,12Z)/16:3(7Z,10Z,13Z)), prokaryotic [chloroplastMembrane] → FA 16:3(7Z,10Z,13Z) chain [chloroplast] + FA 18:2(9Z,12Z) chain [chloroplast] + DGDG C34 backbone [chloroplast]. SLIME reaction, no gene assigned.
- [GL0501] DGDG(18:3(9Z,12Z,15Z)/16:2(7Z,10Z)), prokaryotic [chloroplastMembrane] → FA 16:2(7Z,10Z) chain [chloroplast] + FA 18:3(9Z,12Z,15Z) chain [chloroplast] + DGDG C34 backbone [chloroplast]. SLIME reaction, no gene assigned.
- [GL0501] DGDG(18:3(9Z,12Z,15Z)/16:3(7Z,10Z,13Z)), prokaryotic [chloroplastMembrane] → FA 16:3(7Z,10Z,13Z) chain [chloroplast] + FA 18:3(9Z,12Z,15Z) chain [chloroplast] + DGDG C34 backbone [chloroplast]. SLIME reaction, no gene assigned.
- [FA0101] FA 16:0 [outerChloroplastEnvelopeMembrane] → FA 16:0 chain [chloroplast] + fatty acid backbone [chloroplast]. SLIME reaction, no gene assigned.
- [FA0101] FA 18:0 [outerChloroplastEnvelopeMembrane] → FA 18:0 chain [chloroplast] + fatty acid backbone [chloroplast]. SLIME reaction, no gene assigned.
- [FA0101] FA 18:1(9Z) [outerChloroplastEnvelopeMembrane] → FA 18:1(9Z) chain [chloroplast] + fatty acid backbone [chloroplast]. SLIME reaction, no gene assigned.
- [GP1005] LPA(16:0/0:0) [chloroplastMembrane] → FA 16:0 chain [chloroplast] + LPA backbone [chloroplast]. SLIME reaction, no gene assigned.
- [GP1005] LPA(18:1(9Z)/0:0), prokaryotic [chloroplastMembrane] → FA 18:1(9Z) chain [chloroplast] + LPA backbone [chloroplast]. SLIME reaction, no gene assigned.
- [GL0501] MGDG(16:0/16:0) [chloroplastMembrane] → 2 FA 16:0 chain [chloroplast] + MGDG C32 backbone [chloroplast]. SLIME reaction, no gene assigned.
- MGDG C32 backbone + MGDG C34 backbone + MGDG C36 backbone → MGDG backbone in the chloroplast. SLIME reaction, no gene assigned.
- [GL0501] MGDG(16:0/16:1(7Z)) [chloroplastMembrane] → FA 16:0 chain [chloroplast] + FA 16:1(7Z) chain [chloroplast] + MGDG C32 backbone [chloroplast]. SLIME reaction, no gene assigned.
- [GL0501] MGDG(16:1(7Z)/16:1(7Z)) [chloroplastMembrane] → 2 FA 16:1(7Z) chain [chloroplast] + MGDG C32 backbone [chloroplast]. SLIME reaction, no gene assigned.
- [GL0501] MGDG(16:0/16:2(7Z,10Z)) [chloroplastMembrane] → FA 16:0 chain [chloroplast] + FA 16:2(7Z,10Z) chain [chloroplast] + MGDG C32 backbone [chloroplast]. SLIME reaction, no gene assigned.
- [GL0501] MGDG(16:1(7Z)/16:2(7Z,10Z)) [chloroplastMembrane] → FA 16:1(7Z) chain [chloroplast] + FA 16:2(7Z,10Z) chain [chloroplast] + MGDG C32 backbone [chloroplast]. SLIME reaction, no gene assigned.
- [GL0501] MGDG(16:0/16:3(7Z,10Z,13Z)) [chloroplastMembrane] → FA 16:0 chain [chloroplast] + FA 16:3(7Z,10Z,13Z) chain [chloroplast] + MGDG C32 backbone [chloroplast]. SLIME reaction, no gene assigned.
- [GL0501] MGDG(16:2(7Z,10Z)/16:2(7Z,10Z)) [chloroplastMembrane] → 2 FA 16:2(7Z,10Z) chain [chloroplast] + MGDG C32 backbone [chloroplast]. SLIME reaction, no gene assigned.
- [GL0501] MGDG(16:2(7Z,10Z)/16:3(7Z,10Z,13Z)) [chloroplastMembrane] → FA 16:2(7Z,10Z) chain [chloroplast] + FA 16:3(7Z,10Z,13Z) chain [chloroplast] + MGDG C32 backbone [chloroplast]. SLIME reaction, no gene assigned.
- [GL0501] MGDG(18:0/18:2(9Z,12Z)) [chloroplastMembrane] → FA 18:0 chain [chloroplast] + FA 18:2(9Z,12Z) chain [chloroplast] + MGDG C36 backbone [chloroplast]. SLIME reaction, no gene assigned.
- [GL0501] MGDG(18:0/18:3(9Z,12Z,15Z)) [chloroplastMembrane] → FA 18:0 chain [chloroplast] + FA 18:3(9Z,12Z,15Z) chain [chloroplast] + MGDG C36 backbone [chloroplast]. SLIME reaction, no gene assigned.
- [GL0501] MGDG(18:1(9Z)/18:2(9Z,12Z)) [chloroplastMembrane] → FA 18:1(9Z) chain [chloroplast] + FA 18:2(9Z,12Z) chain [chloroplast] + MGDG C36 backbone [chloroplast]. SLIME reaction, no gene assigned.
- [GL0501] MGDG(18:1(9Z)/18:3(9Z,12Z,15Z)) [chloroplastMembrane] → FA 18:1(9Z) chain [chloroplast] + FA 18:3(9Z,12Z,15Z) chain [chloroplast] + MGDG C36 backbone [chloroplast]. SLIME reaction, no gene assigned.
- [GL0501] MGDG(18:2(9Z,12Z)/18:2(9Z,12Z)) [chloroplastMembrane] → 2 FA 18:2(9Z,12Z) chain [chloroplast] + MGDG C36 backbone [chloroplast]. SLIME reaction, no gene assigned.
- [GL0501] MGDG(18:2(9Z,12Z)_18:3(9Z,12Z,15Z)) [chloroplastMembrane] → FA 18:2(9Z,12Z) chain [chloroplast] + FA 18:3(9Z,12Z,15Z) chain [chloroplast] + MGDG C36 backbone [chloroplast]. SLIME reaction, no gene assigned.
- [GL0501] MGDG(18:3(9Z,12Z,15Z)/18:3(9Z,12Z,15Z)) [chloroplastMembrane] → 2 FA 18:3(9Z,12Z,15Z) chain [chloroplast] + MGDG C36 backbone [chloroplast]. SLIME reaction, no gene assigned.
- [GL0501] MGDG(16:0/18:2(9Z,12Z)), eukaryotic [chloroplastMembrane] → FA 16:0 chain [chloroplast] + FA 18:2(9Z,12Z) chain [chloroplast] + MGDG C34 backbone [chloroplast]. SLIME reaction, no gene assigned.
- [GL0501] MGDG(16:0/18:3(9Z,12Z,15Z)), eukaryotic [chloroplastMembrane] → FA 16:0 chain [chloroplast] + FA 18:3(9Z,12Z,15Z) chain [chloroplast] + MGDG C34 backbone [chloroplast]. SLIME reaction, no gene assigned.
- [GL0501] MGDG(18:1(9Z)/16:0), prokaryotic [chloroplastMembrane] → FA 16:0 chain [chloroplast] + FA 18:1(9Z) chain [chloroplast] + MGDG C34 backbone [chloroplast]. SLIME reaction, no gene assigned.
- [GL0501] MGDG(18:1(9Z)/16:1(7Z)), prokaryotic [chloroplastMembrane] → FA 16:1(7Z) chain [chloroplast] + FA 18:1(9Z) chain [chloroplast] + MGDG C34 backbone [chloroplast]. SLIME reaction, no gene assigned.
- [GL0501] MGDG(18:0/16:2(7Z,10Z)), prokaryotic [chloroplastMembrane] → FA 16:2(7Z,10Z) chain [chloroplast] + FA 18:0 chain [chloroplast] + MGDG C34 backbone [chloroplast]. SLIME reaction, no gene assigned.
- [GL0501] MGDG(18:2(9Z,12Z)/16:1(7Z)), prokaryotic [chloroplastMembrane] → FA 16:1(7Z) chain [chloroplast] + FA 18:2(9Z,12Z) chain [chloroplast] + MGDG C34 backbone [chloroplast]. SLIME reaction, no gene assigned.
- [GL0501] MGDG(18:1(9Z)/16:2(7Z,10Z)), prokaryotic [chloroplastMembrane] → FA 16:2(7Z,10Z) chain [chloroplast] + FA 18:1(9Z) chain [chloroplast] + MGDG C34 backbone [chloroplast]. SLIME reaction, no gene assigned.
- [GL0501] MGDG(18:0/16:3(7Z,10Z,13Z)), prokaryotic [chloroplastMembrane] → FA 16:3(7Z,10Z,13Z) chain [chloroplast] + FA 18:0 chain [chloroplast] + MGDG C34 backbone [chloroplast]. SLIME reaction, no gene assigned.
- [GL0501] MGDG(18:2(9Z,12Z)/16:2(7Z,10Z)), prokaryotic [chloroplastMembrane] → FA 16:2(7Z,10Z) chain [chloroplast] + FA 18:2(9Z,12Z) chain [chloroplast] + MGDG C34 backbone [chloroplast]. SLIME reaction, no gene assigned.
- [GL0501] MGDG(18:1(9Z)/16:3(7Z,10Z,13Z)), prokaryotic [chloroplastMembrane] → FA 16:3(7Z,10Z,13Z) chain [chloroplast] + FA 18:1(9Z) chain [chloroplast] + MGDG C34 backbone [chloroplast]. SLIME reaction, no gene assigned.
- [GL0501] MGDG(18:2(9Z,12Z)/16:3(7Z,10Z,13Z)), prokaryotic [chloroplastMembrane] → FA 16:3(7Z,10Z,13Z) chain [chloroplast] + FA 18:2(9Z,12Z) chain [chloroplast] + MGDG C34 backbone [chloroplast]. SLIME reaction, no gene assigned.
- [GL0501] MGDG(18:3(9Z,12Z,15Z)/16:2(7Z,10Z)), prokaryotic [chloroplastMembrane] → FA 16:2(7Z,10Z) chain [chloroplast] + FA 18:3(9Z,12Z,15Z) chain [chloroplast] + MGDG C34 backbone [chloroplast]. SLIME reaction, no gene assigned.
- [GL0501] MGDG(18:3(9Z,12Z,15Z)/16:3(7Z,10Z,13Z)), prokaryotic [chloroplastMembrane] → FA 16:3(7Z,10Z,13Z) chain [chloroplast] + FA 18:3(9Z,12Z,15Z) chain [chloroplast] + MGDG C34 backbone [chloroplast]. SLIME reaction, no gene assigned.
- [GL0401] MGMG(0:0/16:2(7Z,10Z)) → FA 16:2(7Z,10Z) chain + MGMG backbone in the chloroplast. SLIME reaction, no gene assigned.
- [GL0401] MGMG(0:0/16:3(7Z,10Z,13Z)) → FA 16:3(7Z,10Z,13Z) chain + MGMG backbone in the chloroplast. SLIME reaction, no gene assigned.
- [GL0401] MGMG(0:0/18:2(9Z,12Z)) → FA 18:2(9Z,12Z) chain + MGMG backbone in the chloroplast. SLIME reaction, no gene assigned.
- [GL0401] MGMG(0:0/18:3(9Z,12Z,15Z)) → FA 18:3(9Z,12Z,15Z) chain + MGMG backbone in the chloroplast. SLIME reaction, no gene assigned.
- [GP1001] PA(16:0/16:0) [chloroplastMembrane] → 2 FA 16:0 chain [chloroplast] + PA backbone [chloroplast]. SLIME reaction, no gene assigned.
- [GP1001] PA(18:1(9Z)_18:2(9Z,12Z)) [chloroplastMembrane] → FA 18:1(9Z) chain [chloroplast] + FA 18:2(9Z,12Z) chain [chloroplast] + PA backbone [chloroplast]. SLIME reaction, no gene assigned.
- [GP1001] PA(18:2(9Z,12Z)/18:2(9Z,12Z)) [chloroplastMembrane] → 2 FA 18:2(9Z,12Z) chain [chloroplast] + PA backbone [chloroplast]. SLIME reaction, no gene assigned.

Subsystem: SLIME pseudo reaction